One subsystem of GCF_916862475 (apachecolab/GEM-Generation-Pipeline), a genome-scale metabolic model of an organism or community that the file does not name: 194 reactions and 101 genes (part 1 of 2).
The model file names no subsystems; reactions are grouped by the subsystem or pathway that their identifiers have in BiGG, VMH, KEGG or MetaCyc, so a group may be only a fragment of its pathway.

reaction | equation | compartment | EC | gene rule | PMID
1,2 diacylglycerol transport via flipping (periplasm to cytoplasm, n-C12:0) | 1,2-Diacyl-sn-glycerol (didodecanoyl, n-C12:0) [periplasm] => 1,2-Diacyl-sn-glycerol (didodecanoyl, n-C12:0) [cytosol] | several | - | - | -
1,2 diacylglycerol transport via flipping (periplasm to cytoplasm, n-C14:0) | 1,2-Diacyl-sn-glycerol (ditetradecanoyl, n-C14:0) [periplasm] => 1,2-Diacyl-sn-glycerol (ditetradecanoyl, n-C14:0) [cytosol] | several | - | - | -
1,2 diacylglycerol transport via flipping (periplasm to cytoplasm, n-C14:1) | 1,2-Diacyl-sn-glycerol (ditetradec-7-enoyl, n-C14:1) [periplasm] => 1,2-Diacyl-sn-glycerol (ditetradec-7-enoyl, n-C14:1) [cytosol] | several | - | - | -
1,2 diacylglycerol transport via flipping (periplasm to cytoplasm, n-C16:0) | 1,2-Diacyl-sn-glycerol (dihexadecanoyl, n-C16:0) [periplasm] => 1,2-Diacyl-sn-glycerol (dihexadecanoyl, n-C16:0) [cytosol] | several | - | - | -
1,2 diacylglycerol transport via flipping (periplasm to cytoplasm, n-C16:1) | 1,2-Diacyl-sn-glycerol (dihexadec-9-enoyl, n-C16:1) [periplasm] => 1,2-Diacyl-sn-glycerol (dihexadec-9-enoyl, n-C16:1) [cytosol] | several | - | - | -
1,2 diacylglycerol transport via flipping (periplasm to cytoplasm, n-C18:0) | 1,2-Diacyl-sn-glycerol (dioctadecanoyl, n-C18:0) [periplasm] => 1,2-Diacyl-sn-glycerol (dioctadecanoyl, n-C18:0) [cytosol] | several | - | - | -
1,2 diacylglycerol transport via flipping (periplasm to cytoplasm, n-C18:1) | 1,2-Diacyl-sn-glycerol (dioctadec-11-enoyl, n-C18:1) [periplasm] => 1,2-Diacyl-sn-glycerol (dioctadec-11-enoyl, n-C18:1) [cytosol] | several | - | - | -
2 5 diketo D gluconate transport via proton symport  reversible  periplasm | 2,5-diketo-D-gluconate [periplasm] + H+ [periplasm] => 2,5-diketo-D-gluconate [cytosol] + H+ [cytosol] | several | - | - | -
2-Acyl-sn-glycero-3-phosphatidate (n-C12:0) transporter via facilitated diffusion (periplasm) | 2-dodecanoyl-sn-glycerol 3-phosphate [periplasm] => 2-dodecanoyl-sn-glycerol 3-phosphate [cytosol] | several | - | - | -
2-Acyl-sn-glycero-3-phosphatidate (n-C14:1) transporter via facilitated diffusion (periplasm) | 2-tetradec-7-enoyl-sn-glycerol 3-phosphate [periplasm] => 2-tetradec-7-enoyl-sn-glycerol 3-phosphate [cytosol] | several | - | - | -
2-Acyl-sn-glycero-3-phosphoethanolamine (n-C12:0) transporter via facilitated diffusion (periplasm) | 2-Acyl-sn-glycero-3-phosphoethanolamine (n-C12:0) [periplasm] => 2-Acyl-sn-glycero-3-phosphoethanolamine (n-C12:0) [cytosol] | several | - | - | -
2-Acyl-sn-glycero-3-phosphoethanolamine (n-C14:0) transporter via facilitated diffusion (periplasm) | 2-Acyl-sn-glycero-3-phosphoethanolamine (n-C14:0) [periplasm] => 2-Acyl-sn-glycero-3-phosphoethanolamine (n-C14:0) [cytosol] | several | - | - | -
2-Acyl-sn-glycero-3-phosphoethanolamine (n-C14:1) transporter via facilitated diffusion (periplasm) | 2-Acyl-sn-glycero-3-phosphoethanolamine (n-C14:1) [periplasm] => 2-Acyl-sn-glycero-3-phosphoethanolamine (n-C14:1) [cytosol] | several | - | - | -
2-Acyl-sn-glycero-3-phosphoethanolamine (n-C16:0) transporter via facilitated diffusion (periplasm) | 2-Acyl-sn-glycero-3-phosphoethanolamine (n-C16:0) [periplasm] => 2-Acyl-sn-glycero-3-phosphoethanolamine (n-C16:0) [cytosol] | several | - | WP_228942317.1 | -
2-Acyl-sn-glycero-3-phosphoethanolamine (n-C16:1) transporter via facilitated diffusion (periplasm) | 2-Acyl-sn-glycero-3-phosphoethanolamine (n-C16:1) [periplasm] => 2-Acyl-sn-glycero-3-phosphoethanolamine (n-C16:1) [cytosol] | several | - | WP_228942317.1 | -
2-Acyl-sn-glycero-3-phosphoethanolamine (n-C18:0) transporter via facilitated diffusion (periplasm) | 2-Acyl-sn-glycero-3-phosphoethanolamine (n-C18:0) [periplasm] => 2-Acyl-sn-glycero-3-phosphoethanolamine (n-C18:0) [cytosol] | several | - | WP_228942317.1 | -
2-Acyl-sn-glycero-3-phosphoethanolamine (n-C18:1) transporter via facilitated diffusion (periplasm) | 2-Acyl-sn-glycero-3-phosphoethanolamine (n-C18:1) [periplasm] => 2-Acyl-sn-glycero-3-phosphoethanolamine (n-C18:1) [cytosol] | several | - | WP_228942317.1 | -
2-Acyl-sn-glycero-3-phosphoglycerol (n-C12:0) transporter via facilitated diffusion (periplasm) | 2-Acyl-sn-glycero-3-phosphoglycerol (n-C12:0) [periplasm] => 2-Acyl-sn-glycero-3-phosphoglycerol (n-C12:0) [cytosol] | several | - | - | -
2-Acyl-sn-glycero-3-phosphoglycerol (n-C14:0) transporter via facilitated diffusion (periplasm) | 2-Acyl-sn-glycero-3-phosphoglycerol (n-C14:0) [periplasm] => 2-Acyl-sn-glycero-3-phosphoglycerol (n-C14:0) [cytosol] | several | - | - | -
2-Acyl-sn-glycero-3-phosphoglycerol (n-C14:1) transporter via facilitated diffusion (periplasm) | 2-Acyl-sn-glycero-3-phosphoglycerol (n-C14:1) [periplasm] => 2-Acyl-sn-glycero-3-phosphoglycerol (n-C14:1) [cytosol] | several | - | - | -
2-Acyl-sn-glycero-3-phosphoglycerol (n-C16:0) transporter via facilitated diffusion (periplasm) | 2-Acyl-sn-glycero-3-phosphoglycerol (n-C16:0) [periplasm] => 2-Acyl-sn-glycero-3-phosphoglycerol (n-C16:0) [cytosol] | several | - | WP_228942317.1 | -
2-Acyl-sn-glycero-3-phosphoglycerol (n-C16:1) transporter via facilitated diffusion (periplasm) | 2-Acyl-sn-glycero-3-phosphoglycerol (n-C16:1) [periplasm] => 2-Acyl-sn-glycero-3-phosphoglycerol (n-C16:1) [cytosol] | several | - | WP_228942317.1 | -
2-Acyl-sn-glycero-3-phosphoglycerol (n-C18:0) transporter via facilitated diffusion (periplasm) | 2-Acyl-sn-glycero-3-phosphoglycerol (n-C18:0) [periplasm] => 2-Acyl-sn-glycero-3-phosphoglycerol (n-C18:0) [cytosol] | several | - | WP_228942317.1 | -
2-Acyl-sn-glycero-3-phosphoglycerol (n-C18:1) transporter via facilitated diffusion (periplasm) | 2-Acyl-sn-glycero-3-phosphoglycerol (n-C18:1) [periplasm] => 2-Acyl-sn-glycero-3-phosphoglycerol (n-C18:1) [cytosol] | several | - | WP_228942317.1 | -
2 ketogluconate transporter | 2-Dehydro-D-gluconate [periplasm] + H+ [periplasm] => 2-Dehydro-D-gluconate [cytosol] + H+ [cytosol] | several | - | - | -
H+/Isovalerate symport (periplasm) | 3-Methylbutanoic acid [periplasm] + H+ [periplasm] => 3-Methylbutanoic acid [cytosol] + H+ [cytosol] | several | - | WP_228942936.1 | -
Na+/Isovalerate symport (periplasm) | 3-Methylbutanoic acid [periplasm] + Sodium [periplasm] => 3-Methylbutanoic acid [cytosol] + Sodium [cytosol] | several | - | WP_228942936.1 | -
4 Oxopentanoate transport via Na symport | 4 Oxopentanoate [periplasm] + Sodium [periplasm] => 4 Oxopentanoate [cytosol] + Sodium [cytosol] | several | - | - | -
Citrate transport via sodium symport  periplasm | Cis-Aconitate [periplasm] + Sodium [periplasm] => Cis-Aconitate [cytosol] + Sodium [cytosol] | several | - | WP_056862704.1 and WP_228942036.1 | -
Cisaconitate transport periplasm | Cis-Aconitate [periplasm] => Cis-Aconitate [cytosol] | several | - | WP_228942036.1 | -
O-Acetyl-L-serine export via facilitated transport | O-Acetyl-L-serine [cytosol] => O-Acetyl-L-serine [periplasm] | several | - | WP_082502854.1 | -
Acetate reversible transport via proton symport (periplasm) | Acetate [periplasm] + H+ [periplasm] => Acetate [cytosol] + H+ [cytosol] | several | - | WP_228942936.1 | -
Na+/Acetate symport (periplasm) | Acetate [periplasm] + Sodium [periplasm] => Acetate [cytosol] + Sodium [cytosol] | several | - | WP_228942936.1 | -
Adenine transport via proton symport (reversible) (periplasm) | Adenine [periplasm] + H+ [periplasm] => Adenine [cytosol] + H+ [cytosol] | several | - | WP_228942191.1 | -
Adenosine transport in via proton symport (periplasm) | Adenosine [periplasm] + H+ [periplasm] => Adenosine [cytosol] + H+ [cytosol] | several | - | - | -
D-alanyl-D-alanine (DalaDala) transport via ABC system (periplasm) | D-Alanyl-D-alanine [periplasm] + ATP [cytosol] + H2O [cytosol] => ADP [cytosol] + D-Alanyl-D-alanine [cytosol] + H+ [cytosol] + Phosphate [cytosol] | several | - | WP_228941064.1 or (WP_056862771.1 and WP_228943334.1) or (WP_056862771.1 and WP_228943337.1) or (WP_056862771.1 and WP_228943334.1 and WP_228943337.1) or (WP_228941064.1 and WP_228941067.1 and WP_228943334.1 and WP_228943337.1) | -
Arsenite transporter via sodium antiport (periplasm) | Arsenite [cytosol] + Sodium [periplasm] => Arsenite [periplasm] + Sodium [cytosol] | several | - | WP_228942518.1 | -
Arsenite efflux via ATP hydrolysis (periplasm) | Arsenite [cytosol] + ATP [cytosol] + H2O [cytosol] => ADP [cytosol] + Arsenite [periplasm] + H+ [cytosol] + Phosphate [cytosol] | several | 3.6.3.16 | WP_228941340.1 | -
L-aspartate transport via ABC system (periplasm) | L-Aspartate [periplasm] + ATP [cytosol] + H2O [cytosol] => ADP [cytosol] + L-Aspartate [cytosol] + H+ [cytosol] + Phosphate [cytosol] | several | 3.6.3.21 | WP_228942989.1 | -
L-aspartate transport in via proton symport (periplasm) | L-Aspartate [periplasm] + H+ [periplasm] => L-Aspartate [cytosol] + H+ [cytosol] | several | - | WP_056864325.1 | -
Butanesulfonate transport via ABC system (periplasm) | ATP [cytosol] + Butanesulfonate [periplasm] + H2O [cytosol] => ADP [cytosol] + Butanesulfonate [cytosol] + H+ [cytosol] + Phosphate [cytosol] | several | - | WP_228943061.1 or (WP_228943059.1 and WP_228943060.1) or (WP_228943059.1 and WP_228943061.1) or (WP_228943060.1 and WP_228943061.1) or (WP_228943059.1 and WP_228943060.1 and WP_228943061.1) | -
Butyrate transport via proton symport, reversible (periplasm) | Butyrate (n-C4:0) [periplasm] + H+ [periplasm] => Butyrate (n-C4:0) [cytosol] + H+ [cytosol] | several | - | WP_228942936.1 | -
Butyrate transport via sodium symport (periplasm) | Butyrate (n-C4:0) [periplasm] + Sodium [periplasm] => Butyrate (n-C4:0) [cytosol] + Sodium [cytosol] | several | - | WP_228942936.1 | -
Benzyl alcohol transport in via proton symport (periplasm) | Benzyl alcohol [periplasm] + H+ [periplasm] => Benzyl alcohol [cytosol] + H+ [cytosol] | several | - | - | -
Benzoate transport in via proton symport (periplasm) | Benzoate [periplasm] + H+ [periplasm] => Benzoate [cytosol] + H+ [cytosol] | several | - | WP_228941266.1 | -
Cadmium (Cd+2) transport out via proton antiport (periplasm) | Cadmium [cytosol] + H+ [periplasm] + Potassium [periplasm] => Cadmium [periplasm] + H+ [cytosol] + Potassium [cytosol] | several | - | WP_056863925.1 | -
L-Cysteinylglycine (Cys-Gly) transport via ABC system (periplasm) | ATP [cytosol] + Cys Gly [periplasm] + H2O [cytosol] => ADP [cytosol] + Cys Gly [cytosol] + H+ [cytosol] + Phosphate [cytosol] | several | - | (WP_056862771.1 and WP_228943334.1) or (WP_056862771.1 and WP_228943337.1) or (WP_056862771.1 and WP_228943334.1 and WP_228943337.1) or (WP_228941064.1 and WP_228941067.1 and WP_228943334.1 and WP_228943337.1) | -
Cinnamic acid transport  diffusion  periplasm | Trans-Cinnamate [cytosol] <=> Trans-Cinnamate [periplasm] | several | - | - | -
Chloramphenicol transport via diffusion  periplasm to cytosol | Chloramphenicol [periplasm] => Chloramphenicol [cytosol] | several | - | - | -
CO2 transporter via diffusion (periplasm) | CO2 [periplasm] <=> CO2 [cytosol] | several | - | none (spontaneous) | -
Cobalt transport out via proton antiporter (periplasm) | Co2+ [cytosol] + H+ [periplasm] + Potassium [periplasm] => Co2+ [periplasm] + H+ [cytosol] + Potassium [cytosol] | several | - | WP_056863925.1 | -
L-carnitine transport via ABC system (periplasm) | ATP [cytosol] + L-Carnitine [periplasm] + H2O [cytosol] => ADP [cytosol] + L-Carnitine [cytosol] + H+ [cytosol] + Phosphate [cytosol] | several | - | WP_228941413.1 and WP_228941415.1 | -
Copper transport via ABC system (periplasm) | ATP [cytosol] + Copper [periplasm] + H2O [cytosol] => ADP [cytosol] + Copper [cytosol] + H+ [cytosol] + Phosphate [cytosol] | several | 3.6.3.4 | WP_228941953.1 or (WP_056903903.1 and WP_228942579.1 and WP_228942580.1) | -
Cyanate transport via proton symport  periplasm | Hydrogen cyanide [periplasm] + H+ [periplasm] => Hydrogen cyanide [cytosol] + H+ [cytosol] | several | - | WP_228942345.1 | -
Co transport via diffusion (periplasm to cytosol) | Carbon monoxide [periplasm] <=> Carbon monoxide [cytosol] | several | - | none (spontaneous) | -
D-alanine transport via ABC peptide transporter | D-Alanine [periplasm] + ATP [cytosol] + H2O [cytosol] => ADP [cytosol] + D-Alanine [cytosol] + H+ [cytosol] + Phosphate [cytosol] | several | - | WP_056904796.1 and WP_228941543.1 | -
1-deoxy-d-xyluose transport | 1-deoxy-D-xylulose [periplasm] + H+ [periplasm] => 1-deoxy-D-xylulose [cytosol] + H+ [cytosol] | several | - | - | -
D-lactate transport via proton symport (periplasm) | H+ [periplasm] + D-Lactate [periplasm] => H+ [cytosol] + D-Lactate [cytosol] | several | - | WP_056864045.1 | -
Ethanolamine transport in via proton symport | Ethanolamine [periplasm] + H+ [periplasm] => Ethanolamine [cytosol] + H+ [cytosol] | several | - | WP_082500045.1 | -
Ethanesulfonate transport via ABC system (periplasm) | ATP [cytosol] + Ethanesulfonate [periplasm] + H2O [cytosol] => ADP [cytosol] + Ethanesulfonate [cytosol] + H+ [cytosol] + Phosphate [cytosol] | several | - | WP_228943061.1 or (WP_228943059.1 and WP_228943060.1) or (WP_228943059.1 and WP_228943061.1) or (WP_228943060.1 and WP_228943061.1) or (WP_228943059.1 and WP_228943060.1 and WP_228943061.1) | -
Fatty-acid--CoA ligase (butanoate transport via vectoral Co-A coupling) | ATP [cytosol] + Butyrate (n-C4:0) [periplasm] + CoA [cytosol] + H+ [periplasm] => AMP [cytosol] + Butanoyl-CoA [cytosol] + H+ [cytosol] + Diphosphate [cytosol] | several | - | WP_228941377.1 | -
Fatty-acid--CoA ligase (isovalerate transport via vectoral Co-A coupling) | 3-Methylbutanoic acid [periplasm] + ATP [cytosol] + CoA [cytosol] + H+ [periplasm] => AMP [cytosol] + H+ [cytosol] + Isovaleryl-CoA [cytosol] + Diphosphate [cytosol] | several | - | WP_228941377.1 | -
Formaldehyde transport via diffusion (periplasm) | Formaldehyde [periplasm] <=> Formaldehyde [cytosol] | several | - | none (spontaneous) | -
Iron (II) transport via ABC system (GTP) (periplasm) | Fe2+ [periplasm] + GTP [cytosol] + H2O [cytosol] => Fe2+ [cytosol] + GDP [cytosol] + H+ [cytosol] + Phosphate [cytosol] | several | - | WP_193660765.1 | -
Iron (III) transport via ABC system (GTP) (periplasm) | Iron (Fe3+) [periplasm] + GTP [cytosol] + H2O [cytosol] => Iron (Fe3+) [cytosol] + GDP [cytosol] + H+ [cytosol] + Phosphate [cytosol] | several | - | WP_193660765.1 | -
Enterochelin transport2 via ABC system periplasm | ATP [cytosol] + Enterochelin [cytosol] + H2O [cytosol] => ADP [cytosol] + Enterochelin [periplasm] + H+ [cytosol] + Phosphate [cytosol] | several | - | WP_228942247.1 or WP_228943048.1 | -
Enterochelin transport (secretion) | Enterochelin [cytosol] + H+ [periplasm] => Enterochelin [periplasm] + H+ [cytosol] | several | - | WP_228942783.1 | -
D-fructose transport via PEP:Pyr PTS (periplasm) | D-Fructose [periplasm] + Phosphoenolpyruvate [cytosol] => D-Fructose 1-phosphate [cytosol] + Pyruvate [cytosol] | several | - | WP_056863168.1 or WP_228943480.1 or (WP_228942178.1 and WP_228943480.1) | -
Sn-glycerol-3-phosphocholine transport via ABC system (periplasm) | ATP [cytosol] + Sn-Glycero-3-phosphocholine [periplasm] + H2O [cytosol] => ADP [cytosol] + Sn-Glycero-3-phosphocholine [cytosol] + H+ [cytosol] + Phosphate [cytosol] | several | - | - | -
Sn-glycerol-3-phosphoethanolamine transport via ABC system (periplasm) | ATP [cytosol] + Sn-Glycero-3-phosphoethanolamine [periplasm] + H2O [cytosol] => ADP [cytosol] + Sn-Glycero-3-phosphoethanolamine [cytosol] + H+ [cytosol] + Phosphate [cytosol] | several | - | - | -
D-galactose transport via ABC system (periplasm) | ATP [cytosol] + D-Galactose [periplasm] + H2O [cytosol] => ADP [cytosol] + D-Galactose [cytosol] + H+ [cytosol] + Phosphate [cytosol] | several | 3.6.3.17 | WP_228941226.1 or WP_228941771.1 or (WP_228941226.1 and WP_228941291.1) or (WP_228941291.1 and WP_228941771.1) | -
D-galactose transport in via proton symport (periplasm) | D-Galactose [periplasm] + H+ [periplasm] => D-Galactose [cytosol] + H+ [cytosol] | several | - | WP_228942815.1 | -
D-gluconate transport via proton symport, reversible (periplasm) | D-Gluconate [periplasm] + H+ [periplasm] => D-Gluconate [cytosol] + H+ [cytosol] | several | - | WP_056862368.1 | -
D-glucose transport via ABC system (periplasm) | ATP [cytosol] + D-Glucose [periplasm] + H2O [cytosol] => ADP [cytosol] + D-Glucose [cytosol] + H+ [cytosol] + Phosphate [cytosol] | several | 3.6.3.17 | WP_228941226.1 or (WP_228941226.1 and WP_228941291.1) | -
D-glucose transport in via proton symport (periplasm) | D-Glucose [periplasm] + H+ [periplasm] => D-Glucose [cytosol] + H+ [cytosol] | several | - | WP_228942815.1 | -
L-glutamine transport via ABC system (periplasm) | ATP [cytosol] + L-Glutamine [periplasm] + H2O [cytosol] => ADP [cytosol] + L-Glutamine [cytosol] + H+ [cytosol] + Phosphate [cytosol] | several | 3.6.3.21 | WP_228942989.1 or (WP_056863652.1 and WP_056903546.1) or (WP_056863652.1 and WP_228942989.1) | -
L-glutamate transport via ABC system (periplasm) | ATP [cytosol] + L-Glutamate [periplasm] + H2O [cytosol] => ADP [cytosol] + L-Glutamate [cytosol] + H+ [cytosol] + Phosphate [cytosol] | several | 3.6.3.21 | WP_228942989.1 | -
L-glutamate transport via proton symport, reversible (periplasm) | L-Glutamate [periplasm] + H+ [periplasm] => L-Glutamate [cytosol] + H+ [cytosol] | several | - | WP_056864325.1 | -
Glyceraldehyde facilitated diffusion (periplasm) | D-Glyceraldehyde [periplasm] <=> D-Glyceraldehyde [cytosol] | several | - | WP_227489291.1 | -
Glycolate transport via proton symport, reversible (periplasm) | Glycolate [periplasm] + H+ [periplasm] => Glycolate [cytosol] + H+ [cytosol] | several | - | WP_056864045.1 | -
Glycolate transport via sodium symport (periplasm) | Glycolate [periplasm] + Sodium [periplasm] => Glycolate [cytosol] + Sodium [cytosol] | several | - | WP_228942936.1 | -
Glycerol transport via channel (periplasm) | Glycerol [cytosol] <=> Glycerol [periplasm] | several | - | WP_227489291.1 (can also be spontaneous) | -
Glycine transport via facillitated diffusion | Glycine [cytosol] <=> Glycine [periplasm] | several | - | WP_227489291.1 | -
H2O transport via diffusion (periplasm) | H2O [periplasm] <=> H2O [cytosol] | several | - | WP_056862154.1 (can also be spontaneous) | -
L-histidine transport via ABC system (periplasm) | ATP [cytosol] + H2O [cytosol] + L-Histidine [periplasm] => ADP [cytosol] + H+ [cytosol] + L-Histidine [cytosol] + Phosphate [cytosol] | several | 3.6.3.21 | WP_228942989.1 or (WP_056862538.1 and WP_056862541.1 and WP_056904499.1 and WP_156697704.1 and WP_228943039.1) | -
H+/K+ gastric/non-gastric P-ATPase and ABC ATPase (periplasm) | ATP [cytosol] + H2O [cytosol] + Potassium [periplasm] => ADP [cytosol] + H+ [periplasm] + Potassium [cytosol] + Phosphate [cytosol] | several | 3.6.3.10, 3.6.3.12 | WP_056903561.1 | -
Citrate transport via sodium symport  periplasm | Isocitrate [periplasm] + Sodium [periplasm] => Isocitrate [cytosol] + Sodium [cytosol] | several | - | WP_056862704.1 and WP_228942036.1 | -
Isocitrate transport periplasm | Isocitrate [periplasm] => Isocitrate [cytosol] | several | - | WP_228942036.1 | -
Isethionate transport via ABC system (periplasm) | ATP [cytosol] + H2O [cytosol] + Isethionic acid [periplasm] => ADP [cytosol] + H+ [cytosol] + Isethionic acid [cytosol] + Phosphate [cytosol] | several | - | WP_228943061.1 or (WP_228943059.1 and WP_228943060.1) or (WP_228943059.1 and WP_228943061.1) or (WP_228943060.1 and WP_228943061.1) or (WP_228943059.1 and WP_228943060.1 and WP_228943061.1) | -
Lactose transport via proton aniport (periplasm) | H+ [periplasm] + Lactose [cytosol] => H+ [cytosol] + Lactose [periplasm] | several | - | WP_056863855.1 | -
L-leucine transport via ABC system (periplasm) | ATP [cytosol] + H2O [cytosol] + L-Leucine [periplasm] => ADP [cytosol] + H+ [cytosol] + L-Leucine [cytosol] + Phosphate [cytosol] | several | - | WP_228942989.1 or (WP_056904796.1 and WP_228941543.1) or (WP_056904796.1 and WP_228941545.1) or (WP_056904796.1 and WP_228941543.1 and WP_228941545.1) or (WP_056904796.1 and WP_228941544.1 and WP_228941545.1) or (WP_082499869.1 and WP_228941544.1 and WP_228941546.1) or (WP_228941544.1 and WP_228941545.1 and WP_228941546.1) or (WP_056904796.1 and WP_228941543.1 and WP_228941544.1 and WP_228941545.1) or (WP_082499869.1 and WP_228941543.1 and WP_228941544.1 and WP_228941546.1) or (WP_156697704.1 and WP_228941543.1 and WP_228941546.1 and WP_228942207.1) or (WP_228941543.1 and WP_228941544.1 and WP_228941545.1 and WP_228941546.1) or (WP_056862107.1 and WP_228941543.1 and WP_228941545.1 and WP_228941546.1 and WP_228942207.1) or (WP_056862538.1 and WP_056862541.1 and WP_056904499.1 and WP_156697704.1 and WP_228943039.1) | -
L-lysine transport via ABC system (periplasm) | ATP [cytosol] + H2O [cytosol] + L-Lysine [periplasm] => ADP [cytosol] + H+ [cytosol] + L-Lysine [cytosol] + Phosphate [cytosol] | several | 3.6.3.21 | WP_228942989.1 | -
L-lactate reversible transport via proton symport (periplasm) | H+ [periplasm] + L-Lactate [periplasm] => H+ [cytosol] + L-Lactate [cytosol] | several | - | WP_056864045.1 | -
Cytosine transport in via proton symport  periplasm | 5-Methylcytosine [periplasm] + H+ [periplasm] => 5-Methylcytosine [cytosol] + H+ [cytosol] | several | - | - | -
Methanol reversible transport via diffusion (periplasm) | Methanol [periplasm] <=> Methanol [cytosol] | several | - | none (spontaneous) | -
L-methionine transport via ABC system (periplasm) | ATP [cytosol] + H2O [cytosol] + L-Methionine [periplasm] => ADP [cytosol] + H+ [cytosol] + L-Methionine [cytosol] + Phosphate [cytosol] | several | - | WP_056864531.1 or WP_228942989.1 | -
Mannitol transport via PEP:Pyr PTS (periplasm) | D-Mannitol [periplasm] + Phosphoenolpyruvate [cytosol] => D-Mannitol 1-phosphate [cytosol] + Pyruvate [cytosol] | several | - | WP_228942174.1 or (WP_056863483.1 and WP_082500122.1 and WP_162242360.1) | -
Passive diffusion | M-Xylene [periplasm] <=> M-Xylene [cytosol] | several | - | - | -
Ammonia transport out via proton antiport | H+ [periplasm] + Ammonium [cytosol] => H+ [cytosol] + Ammonium [periplasm] | several | - | WP_056863146.1 | -
Nickel transport out via antiport (periplasm) | H+ [periplasm] + Potassium [periplasm] + Nickel [cytosol] => H+ [cytosol] + Potassium [cytosol] + Nickel [periplasm] | several | - | WP_056863925.1 | -
NMN permease (periplasm) | NMN [periplasm] => NMN [cytosol] | several | - | WP_056862808.1 | -
Ornithine transport via ABC system (periplasm) | ATP [cytosol] + H2O [cytosol] + Ornithine [periplasm] => ADP [cytosol] + H+ [cytosol] + Ornithine [cytosol] + Phosphate [cytosol] | several | 3.6.3.21 | WP_228942989.1 | -
Oxalate:Formate antiporter (periplasm) | Formate [cytosol] + Oxalate [periplasm] <=> Formate [periplasm] + Oxalate [cytosol] | several | - | WP_228941933.1 | -
Phosphatidate transport via ABC system (n-C12:0, periplasm) | ATP [cytosol] + H2O [cytosol] + 1,2-didodecanoyl-sn-glycerol 3-phosphate [cytosol] => ADP [cytosol] + H+ [cytosol] + 1,2-didodecanoyl-sn-glycerol 3-phosphate [periplasm] + Phosphate [cytosol] | several | - | WP_056904007.1 or WP_228942247.1 or WP_228942337.1 | -
Phosphatidate transport via ABC system (n-C14:0, periplasm) | ATP [cytosol] + H2O [cytosol] + 1,2-ditetradecanoyl-sn-glycerol 3-phosphate [cytosol] => ADP [cytosol] + H+ [cytosol] + 1,2-ditetradecanoyl-sn-glycerol 3-phosphate [periplasm] + Phosphate [cytosol] | several | - | WP_056904007.1 or WP_228942247.1 | -
Phosphatidate transport via ABC system (n-C14:1, periplasm) | ATP [cytosol] + H2O [cytosol] + 1,2-ditetradec-7-enoyl-sn-glycerol 3-phosphate [cytosol] => ADP [cytosol] + H+ [cytosol] + 1,2-ditetradec-7-enoyl-sn-glycerol 3-phosphate [periplasm] + Phosphate [cytosol] | several | - | WP_056904007.1 or WP_228942247.1 | -

Subsystem: Transport, Inner Membrane